AAA027E14_SEED_model (celawson87/reverseEcology), a genome-scale metabolic model of an organism or community that the file does not name: subsystems with one or two reactions
The model file names no subsystems; reactions are grouped by the subsystem or pathway that their identifiers have in BiGG, VMH, KEGG or MetaCyc, so a group may be only a fragment of its pathway.

Alanine, aspartate and glutamate metabolism
1. N-(L-Argininosuccinate) arginie-lyase, EC 4.3.2.1
   L-Argininosuccinate <=> Fumarate + L-Arginine  (cytosol_0)
   Genes: AAA027E14_CDS_145
2. L-Aspartate:2-oxoglutarate aminotransferase, EC 2.6.1.1
   L-Aspartate + 2-Oxoglutarate <=> Oxaloacetate + L-Glutamate  (cytosol_0)
   Genes: AAA027E14_CDS_394 or AAA027E14_CDS_131

Lysine degradation
1. Butanoyl-CoA:(acceptor) 2,3-oxidoreductase, EC 1.3.99.2
   H+ + Crotonyl-CoA + NADH => NAD + Butyryl-CoA  (cytosol_0)
   Genes: AAA027E14_CDS_403 or AAA027E14_CDS_125 or AAA027E14_CDS_442 or AAA027E14_CDS_226
2. 6-Amino-2-oxohexanoate cyclation
   2-Oxo-6-aminocaproate => delta1-Piperideine-2-carboxylate + H+ + H2O  (cytosol_0)
   Genes: unknown gene

Histidine metabolism
1. Imidazole acetaldehyde:NAD+ oxidoreductase, EC 1.2.1.3
   Imidazole acetaldehyde + H2O + NAD => 2 H+ + NADH + 4-Imidazoleacetate  (cytosol_0)
   Genes: AAA027E14_CDS_211 or AAA027E14_CDS_437
2. Imidazole-glycerol-3-phosphate synthase, EC 2.4.2.-, 4.1.3.-, 4.3.2.10
   phosphoribulosylformimino-AICAR-phosphate + L-Glutamine => H+ + AICAR + L-Glutamate + D-erythro-imidazol-glycerol-phosphate  (cytosol_0)
   Genes: AAA027E14_CDS_647 and AAA027E14_CDS_648

Methane metabolism
1. D-Fructose-1,6-bisphosphate D-glyceraldehyde-3-phosphate-lyase, EC 4.1.2.13
   D-fructose-1,6-bisphosphate <=> Glyceraldehyde3-phosphate + Glycerone-phosphate  (cytosol_0)
   Genes: AAA027E14_CDS_50
2. 5,10-Methylenetetrahydromethanopterin:coenzyme-F420 oxidoreductase, EC 1.5.99.11
   5,10-Methylenetetrahydromethanopterin + Reduced coenzyme F420 <=> 5-Methyl-H4MPT + Coenzyme F420  (cytosol_0)
   Genes: AAA027E14_CDS_434 or AAA027E14_CDS_463

Terpenoid backbone biosynthesis
1. ATP: 4-(Cytidine 5'-diphospho)-2-C-methyl-D-erythritol, EC 2.7.1.148
   4--cytidine5-diphospho-2-C-methyl-D-erythritol + ATP <=> 2-phospho-4--cytidine5-diphospho-2-C-methyl-D-erythritol + ADP  (cytosol_0)
   Genes: AAA027E14_CDS_332

Glutathione metabolism
1. membrane alanyl aminopeptidase, EC 3.4.13.3
   H2O + Cys-Gly <=> L-Cysteine + Glycine  (cytosol_0)
   Genes: AAA027E14_CDS_439

superpathway of phospholipid biosynthesis I (bacteria)
1. stearoyl-glycerol-3-phosphate O-acyltransferase, EC 2.3.1.15
   Glycerol-3-phosphate + strcoa => 1-octadecanoyl-sn-glycerol 3-phosphate + CoA  (cytosol_0)
   Genes: unknown gene and AAA027E14_CDS_522

Tryptophan metabolism
1. Indole-3-acetamide amidohydrolase, EC 3.5.1.4
   H2O + Indole-3-acetamide => NH3 + Indoleacetate  (cytosol_0)
   Genes: AAA027E14_CDS_637

Starch and sucrose metabolism
1. CTP:D-glucose-1-phosphate cytidylyltransferase, EC 2.7.7.33
   Glucose-1-phosphate + CTP <=> PPi + CDP-glucose  (cytosol_0)
   Genes: AAA027E14_CDS_10

Vitamin B6 metabolism
1. D-erythrose 4-phosphate:NAD+ oxidoreductase, EC 1.2.1.72
   D-Erythrose4-phosphate + H2O + NAD => 2 H+ + NADH + 4-Phosphoerythronate  (cytosol_0)
   Genes: AAA027E14_CDS_478
2. rxn05116
   H+ + 2-Amino-3-oxo-4-phosphonooxybutyrate => CO2 + 3-Amino-2-oxopropyl phosphate  (cytosol_0)
   Genes: unknown gene

Fatty Acid Degradation
1. (S)-3-Hydroxybutanoyl-CoA hydro-lyase, EC 4.2.1.17
   (S)-3-Hydroxybutyryl-CoA <=> Crotonyl-CoA + H2O  (cytosol_0)
   Genes: AAA027E14_CDS_227 or AAA027E14_CDS_133 or AAA027E14_CDS_507 or AAA027E14_CDS_305 or AAA027E14_CDS_249
2. Acetyl-CoA:acetyl-CoA C-acetyltransferase, EC 2.3.1.16
   2 Acetyl-CoA <=> CoA + Acetoacetyl-CoA  (cytosol_0)
   Genes: AAA027E14_CDS_729 or AAA027E14_CDS_729

aerobic respiration I (cytochrome c)
1. NADH dehydrogenase (ubiquinone-8 ), EC 1.6.5.3
   H+ + Ubiquinone-8 + NADH => Ubiquinol-8 + NAD  (cytosol_0)
   Genes: AAA027E14_CDS_52 or AAA027E14_CDS_385

Carbon fixation in photosynthetic organisms
1. Sedoheptulose 1,7-bisphosphate D-glyceraldehyde-3-phosphate-lyase, EC 4.1.2.13
   Sedoheptulose 1,7-bisphosphate <=> D-Erythrose4-phosphate + Glycerone-phosphate  (cytosol_0)
   Genes: AAA027E14_CDS_50

Cysteine and methionine metabolism
1. ATP:L-methione S-adenosyltransferase, EC 2.5.1.6
   L-Methionine + ATP + H2O => Phosphate + S-Adenosyl-L-methionine + PPi  (cytosol_0)
   Genes: AAA027E14_CDS_164
2. L-methionine:oxidized-thioredoxin S-oxidoreductase, EC 1.8.4.13
   trdox + L-Methionine + H2O <=> L-Methionine S-oxide + trdrd  (cytosol_0)
   Genes: AAA027E14_CDS_320

superpathway of histidine, purine, and pyrimidine biosynthesis
1. dihydoorotic acid dehydrogenase (quinone8), EC 1.3.3.1
   Ubiquinone-8 + S-Dihydroorotate => Ubiquinol-8 + Orotate  (cytosol_0)
   Genes: unknown gene and AAA027E14_CDS_168

Ubiquinone and other terpenoid-quinone biosynthesis
1. rxn03394, EC 1.14.13.-
   H+ + O2 + 2-Octaprenylphenol + NADPH => NADP + H2O + 2-Octaprenyl-6-hydroxyphenol  (cytosol_0)
   Genes: AAA027E14_CDS_575

Lysine biosynthesis
1. Succinyl-CoA:2,3,4,5-tetrahydropyridine-2,6-dicarboxylate, EC 2.3.1.117
   CoA + N-Succinyl-L-2-amino-6-oxopimelate => Succinyl-CoA + H2O + tetrahydrodipicolinate  (cytosol_0)
   Genes: AAA027E14_CDS_600
2. rxn03012, EC 3.5.99.-
   L-2-Amino-6-oxopimelate => H+ + H2O + tetrahydrodipicolinate  (cytosol_0)
   Genes: unknown gene

Streptomycin biosynthesis
1. dTDP-4-dehydro-6-deoxy-D-glucose 3,5-epimerase, EC 5.1.3.13
   dTDP-4-oxo-6-deoxy-D-glucose <=> dTDP-4-oxo-L-rhamnose  (cytosol_0)
   Genes: AAA027E14_CDS_12

Pentose and glucuronate interconversions
1. UTP:alpha-D-glucose-1-phosphate uridylyltransferase, EC 2.7.7.9
   Glucose-1-phosphate + UTP <=> UDP-glucose + PPi  (cytosol_0)
   Genes: AAA027E14_CDS_700

Biotin metabolism
1. S-Adenosyl-L-methionine:8-amino-7-oxononanoate aminotransferase, EC 2.6.1.62
   S-Adenosyl-L-methionine + 8-Amino-7-oxononanoate <=> S-Adenosyl-4-methylthio-2-oxobutanoate + 7-8-Diaminononanoate  (cytosol_0)
   Genes: AAA027E14_CDS_282

Benzoate degradation
1. 4-Carboxymethylbut-3-en-4-olide enol-lactonohydrolase, EC 3.1.1.24
   3-oxoadipate-enol-lactone + H2O => 3-Oxoadipate + H+  (cytosol_0)
   Genes: AAA027E14_CDS_559

enterobacterial common antigen biosynthesis
1. UDP-N-acetylglucosamine:undecaprenylphosphate N-acetylglucosamine -1-phosphate transferase, EC 2.7.8.33
   UDP-N-acetylglucosamine + Undecaprenylphosphate <=> UMP + Undecaprenyl diphospho N-acetyl-glucosamine  (cytosol_0)
   Genes: AAA027E14_CDS_20

(aminomethyl)phosphonate degradation
1. Pyrophosphate phosphohydrolase, EC 3.6.1.1
   H2O + PPi => 2 H+ + 2 Phosphate  (cytosol_0)
   Genes: AAA027E14_CDS_129

Valine, leucine and isoleucine biosynthesis
1. 2-Oxo-4-methyl-3-carboxypentanoate decarboxylation
   2-isopropyl-3-oxosuccinate + H+ => CO2 + 4MOP  (cytosol_0)
   Genes: unknown gene

Nitrogen metabolism
1. carbamate hydro-lyase, EC 4.2.1.104
   2 H+ + Carbamate <=> NH3 + CO2  (cytosol_0)
   Genes: unknown gene

aminopropanol phosphate biosynthesis II
1. L-2-amino-3-oxobutanoate decarboxylation (spontaneous)
   L-2-Amino-acetoacetate + H+ => Aminoacetone + CO2  (cytosol_0)
   Genes: unknown gene

Tropane, piperidine and pyridine alkaloid biosynthesis
1. 2-Aminoadipate 6-semialdehyde, EC 1.4.1.18
   2-Aminoadipate 6-semialdehyde => delta1-Piperideine-6-L-carboxylate + H+ + H2O  (cytosol_0)
   Genes: unknown gene